One subsystem of iRJ1321_auto (svooss/iSO1949_N_oceanica-GEM), a genome-scale metabolic model of an organism or community that the file does not name: 26 reactions and 11 genes.

1. na+-exporting atpase; potassium sodium efflux p-type atpase
   Sodium cation [extracellular] <=> Sodium cation [cytoplasm]

2. acetate Transport
   Acetate [extracellular] <=> Acetate [cytoplasm]

3. choline Transport
   Choline [extracellular] <=> Choline [cytoplasm]
   Genes: Naga_100842g2

4. citrate Transport
   H+ [extracellular] + Citrate [extracellular] <=> H+ [cytoplasm] + Citrate [cytoplasm]
   Genes: Naga_100001g193

5. co2 Transport
   CO2 [extracellular] <=> CO2 [cytoplasm]
   Genes: Naga_100127g7

6. cobalt2+ Transport
   Cobalt [extracellular] <=> Cobalt [cytoplasm]
   Genes: Naga_100127g6 or Naga_101317g1

7. co Transport
   Carbon monoxide [extracellular] <=> Carbon monoxide [cytoplasm]

8. cpd-725 Transport, mitochondria
   (9Z,11E,15Z)-(13S)-Hydroperoxyoctadeca-9,11,15-trienoate [cytoplasm] <=> (9Z,11E,15Z)-(13S)-Hydroperoxyoctadeca-9,11,15-trienoate [mitochondrion]

9. ethanol Transport
   Ethanol [extracellular] <=> Ethanol [cytoplasm]

10. iron (II) transport via diffusion (extracellular to periplasm)
   Fe2+ [extracellular] <=> Fe2+ [cytoplasm]

11. fumarate Transport
   Fumarate [cytoplasm] <=> Fumarate [extracellular]
   Genes: Naga_100025g13

12. glucose Transport
   beta-D-Glucose [extracellular] <=> beta-D-Glucose [cytoplasm]

13. glucose Transport
   beta-D-Glucose [cytoplasm] <=> beta-D-Glucose [chloroplast]

14. sn-glycerol-3-phosphate
   sn-Glycerol 3-phosphate [extracellular] <=> sn-Glycerol 3-phosphate [cytoplasm]
   Genes: Naga_100033g12

15. hco3 Transport
   Bicarbonate [extracellular] <=> Bicarbonate [cytoplasm]

16. d-lactate Transport
   D-Lactate [extracellular] <=> D-Lactate [cytoplasm]

17. mg2+ Transport
   Magnesium cation [extracellular] <=> Magnesium cation [cytoplasm]
   Genes: Naga_100127g6 or Naga_100127g7 or Naga_101317g1

18. ammonium Transport
   Ammonium [extracellular] <=> Ammonium [cytoplasm]
   Genes: Naga_102173g1 or Naga_100099g15

19. nitrite Transport
   Nitrite [extracellular] <=> Nitrite [cytoplasm]

20. nitrate Transport
   Nitrate [extracellular] <=> Nitrate [cytoplasm]

21. o2 Transport
   Oxygen [extracellular] <=> Oxygen [cytoplasm]

22. Photon Transport
   photon [extracellular] <=> photon [cytoplasm]

23. phosphate-transporting ATPase, EC 3.6.3.27
   H2O [cytoplasm] + Adenosine 5-triphosphate [cytoplasm] + Orthophosphate [extracellular] => H+ [cytoplasm] + Adenosine 5-diphosphate [cytoplasm] + 2 Orthophosphate [cytoplasm]
   Genes: Naga_100080g16

24. sulfate Transport, EC 3.6.3.25
   H2O [cytoplasm] + Adenosine 5-triphosphate [cytoplasm] + Sulfate [extracellular] => H+ [cytoplasm] + Adenosine 5-diphosphate [cytoplasm] + Orthophosphate [cytoplasm] + Sulfate [cytoplasm]
   Genes: Naga_102378g1

25. succinate Transport
   Succinate [cytoplasm] <=> Succinate [extracellular]
   Genes: Naga_100025g13

26. urea Transport
   Urea [extracellular] <=> Urea [cytoplasm]

Genes: Naga_100842g2, Naga_100001g193, Naga_100127g7, Naga_100127g6, Naga_101317g1, Naga_100025g13, Naga_100033g12, Naga_102173g1, Naga_100099g15, Naga_100080g16, Naga_102378g1

Subsystem: Modeling: Transport